Lactobacillus johnsonii strain UMNLJ21 (Tjmoutinho/Lactobacillus): genome-scale metabolic model of Lactobacillus johnsonii
File 33959.307.xml in the GitHub repository Tjmoutinho/Lactobacillus.

The model has 846 reactions, 926 metabolites and 393 genes. Metabolites by compartment: cytosol 838, extracellular 88.
The model file names no subsystems; reactions are grouped by the subsystem or pathway that their identifiers have in BiGG, VMH, KEGG or MetaCyc, so a group may be only a fragment of its pathway.

Subsystems (reactions, genes):
- Reactions with no subsystem: 258, 180
- Transport: 91, 61
- Exchange and demand reactions: 89, 0
- Pyrimidine metabolism: 36, 36
- Purine metabolism: 35, 26
- Glycolysis / Gluconeogenesis: 18, 25
- Amino sugar and nucleotide sugar metabolism: 15, 13
- Porphyrin and chlorophyll metabolism: 15, 2
- Galactose metabolism: 14, 14
- Pentose phosphate pathway: 13, 13
- Starch and sucrose metabolism: 9, 8
- Pantothenate and CoA biosynthesis: 9, 4
- Alanine, aspartate and glutamate metabolism: 9, 8
- Terpenoid backbone biosynthesis: 9, 9
- Glycerophospholipid metabolism: 8, 7
- One carbon pool by folate: 8, 6
- Nicotinate and nicotinamide metabolism: 8, 7
- Peptidoglycan biosynthesis: 7, 5
- Pyruvate metabolism: 7, 9
- Pentose and glucuronate interconversions: 7, 7
- Ubiquinone and other terpenoid-quinone biosynthesis: 7, 1
- Primary bile acid biosynthesis: 6, 2
- Glycine, serine and threonine metabolism: 6, 6
- Fatty acid elongation: 6, 1
- Fructose and mannose metabolism: 6, 7
- Anthocyanin biosynthesis: 6, 1
- Thiamine metabolism: 6, 5
- Propanoate metabolism: 5, 8
- Vitamin B6 metabolism: 5, 2
- Sphingolipid metabolism: 4, 6
- Cysteine and methionine metabolism: 4, 6
- Atrazine degradation: 4, 3
- Retinol metabolism: 4, 2
- Histidine metabolism: 4, 4
- Tyrosine metabolism: 4, 3
- Tryptophan metabolism: 3, 1
- Arginine and proline metabolism: 3, 2
- Lysine biosynthesis: 3, 0
- Drug metabolism - cytochrome P450: 3, 1
- Glutathione metabolism: 3, 3
- Valine, leucine and isoleucine degradation: 3, 1
- D-Glutamine and D-glutamate metabolism: 3, 2
- Methane metabolism: 2, 4
- Citrate cycle (TCA cycle): 2, 2
- Taurine and hypotaurine metabolism: 2, 3
- Phenylalanine metabolism: 2, 2
- Fatty Acid Degradation: 2, 2
- Steroid biosynthesis: 2, 1
- Riboflavin metabolism: 2, 1
- Carbon fixation in photosynthetic organisms: 2, 2
- Ether lipid metabolism: 2, 1
- Chloroalkane and chloroalkene degradation: 2, 1
- Streptomycin biosynthesis: 2, 3
- Naphthalene degradation: 2, 1
- D-Alanine metabolism: 2, 2
- Carotenoid biosynthesis: 2, 2
- Glycosphingolipid biosynthesis - ganglio series: 2, 4
- Benzoate degradation: 2, 1
- Glycerolipid metabolism: 2, 2
- Folate biosynthesis: 2, 1
- Fatty acid biosynthesis: 2, 0
- superpathway of chorismate metabolism: 2, 0
- glycine betaine biosynthesis IV (from glycine): 2, 0
- S-adenosyl-L-methionine cycle I: 1, 1
- (aminomethyl)phosphonate degradation: 1, 1
- beta-Alanine metabolism: 1, 1
- Phosphonate and phosphinate metabolism: 1, 1
- pyruvate fermentation to opines: 1, 1
- L-proline biosynthesis II (from arginine): 1, 2
- poly(ribitol phosphate) wall teichoic acid biosynthesis I (B. subtilis): 1, 1
- fructan biosynthesis: 1, 1
- glycerol degradation I: 1, 1
- citrate lyase activation: 1, 1
- Inositol phosphate metabolism: 1, 1
- Clavulanic acid biosynthesis: 1, 1
- Synthesis and degradation of ketone bodies: 1, 1
- succinoglycan biosynthesis: 1, 1
- Lysine degradation: 1, 0
- Flavone and flavonol biosynthesis: 1, 1
- Butanoate metabolism: 1, 1
- rubber biosynthesis: 1, 1
- Nitrogen metabolism: 1, 1
- sophoraflavanone G biosynthesis: 1, 1
- heterolactic fermentation: 1, 1
- ATP biosynthesis: 1, 4
- Lipopolysaccharide biosynthesis: 1, 1
- superpathway of methylglyoxal degradation: 1, 1
- aerobic respiration I (cytochrome c): 1, 1
- dibenzothiophene desulfurization: 1, 1
- lactose degradation II: 1, 3
- Cyanoamino acid metabolism: 1, 1
- ophiobolin F biosynthesis: 1, 1
- Metabolism of xenobiotics by cytochrome P450: 1, 1
- Ascorbate and aldarate metabolism: 1, 1
- Drug metabolism - other enzymes: 1, 2
- C5-Branched dibasic acid metabolism: 1, 1
- sedoheptulose bisphosphate bypass: 1, 3
- Glyoxylate and dicarboxylate metabolism: 1, 1
- pentose phosphate pathway (oxidative branch) I: 1, 1
- superpathway of pentose and pentitol degradation: 1, 1
- L-isoleucine degradation I: 1, 0
- enterobacterial common antigen biosynthesis: 1, 0
- Valine, leucine and isoleucine biosynthesis: 1, 0
- L-leucine degradation I: 1, 0

Biomass reaction GramPositiveBiomass auto biomass: 41.2914 ATP + 0.00793966 NAD + 0.00793966 NADP + 0.00793966 CoA + 0.00793966 FAD + 0.00793966 Pyridoxal phosphate + 0.00793966 S-Adenosyl-L-methionine + 0.261005 L-Glutamate + 0.00793966 Heme + 0.00793966 Mn2+ + 0.409331 Glycine + 0.00793966 Zn2+ + 0.267561 L-Alanine + 0.0424026 GTP + 0.323695 L-Lysine + 0.148326 L-Aspartate + 0.00793966 GSH + 0.00793966 Sulfate + 0.193398 L-Arginine + 0.0261242 CTP + 0.261005 L-Glutamine + 0.216753 L-Serine + 0.00793966 TPP + 0.00793966 Cu2+ + 0.113498 L-Methionine + 0.0282247 UTP + 0.00793966 Ca2+ + 0.0544956 L-Tryptophan + 0.176189 L-Phenylalanine + 41.257 H+ + 0.11104 L-Tyrosine + 0.056954 L-Cysteine + 0.00793966 Tetrahydrofolate + 0.00793966 Cl- + 0.34746 L-Leucine + 0.0174462 dATP + 0.00793966 Putrescine + 0.0819482 L-Histidine + 0.161028 L-Proline + 0.148326 L-Asparagine + 0.00793966 Co2+ + 0.307716 L-Valine + 0.186842 L-Threonine + 0.00793966 Calomide + 0.00793966 10-Formyltetrahydrofolate + 0.00793966 K+ + 0.00793966 Riboflavin + 0.00943132 dGTP + 0.00793966 Mg + 0.00793966 Spermidine + 0.270429 L-Isoleucine + 0.00793966 5-Methyltetrahydrofolate + 0.00943132 dCTP + 0.0174462 TTP + 0.00793966 Siroheme + 0.00180606 Bactoprenyl diphosphate + 0.00793966 Fe2+ + 0.00793966 fe3 + 0.00180606 tcam + 0.00793966 ACP + 0.00793966 2-Demethylmenaquinone 8 + 0.00793966 Menaquinone 8 + 0.00858713 phosphatidylethanolamine dioctadecanoyl + 0.00858713 Phosphatidylglycerol dioctadecanoyl + 0.00793966 Ubiquinone-8 + 0.00180606 Peptidoglycan polymer (n subunits) + 0.00180606 glycerol teichoic acid (n=45), linked, unsubstituted + 0.00180606 glycerol teichoic acid (n=45), linked, D-ala substituted + 0.00180606 glycerol teichoic acid (n=45), linked, glucose substituted + 0.00858713 Diisoheptadecanoylphosphatidylethanolamine + 0.00858713 Dianteisoheptadecanoylphosphatidylethanolamine + 0.00858713 Diisoheptadecanoylphosphatidylglycerol + 0.00858713 Dianteisoheptadecanoylphosphatidylglycerol + 0.00180606 Stearoyllipoteichoic acid (n=24), linked, unsubstituted + 0.00180606 Isoheptadecanoyllipoteichoic acid (n=24), linked, unsubstituted + 0.00180606 Anteisoheptadecanoyllipoteichoic acid (n=24), linked, unsubstituted + 0.00180606 Stearoyllipoteichoic acid (n=24), linked, glucose substituted + 0.00180606 Isoheptadecanoyllipoteichoic acid (n=24), linked, glucose substituted + 0.00180606 Anteisoheptadecanoyllipoteichoic acid (n=24), linked, glucose substituted + 0.00180606 Stearoyllipoteichoic acid (n=24), linked, N-acetyl-D-glucosamine + 0.00180606 Isoheptadecanoyllipoteichoic acid (n=24), linked, N-acetyl-D-glucosamine + 0.00180606 Anteisoheptadecanoyllipoteichoic acid (n=24), linked, N-acetyl-D-glucosamine + 0.00180606 Stearoyllipoteichoic acid (n=24), linked, D-alanine substituted + 0.00180606 Isoheptadecanoyllipoteichoic acid (n=24), linked, D-alanine substituted + 0.00180606 Anteisoheptadecanoyllipoteichoic acid (n=24), linked, D-alanine substituted + 0.00858713 Stearoylcardiolipin (B. subtilis) + 0.00858713 Isoheptadecanoylcardiolipin (B. subtilis) + 0.00858713 Anteisoheptadecanoylcardiolipin (B. subtilis) + Protein biosynthesis + DNA replication + RNA transcription => 45.354 H2O + 41.257 ADP + 41.2491 Phosphate + 0.184901 PPi + 0.00793966 Dimethylbenzimidazole + 0.00793966 Cobinamide + Biomass + 0.00793966 apo-ACP + 0.00722423 Peptidoglycan polymer (n-1 subunits)